Andres (Talon-Jost/SynCom): L-cysteine degradation III
Organism: an organism or community that the file does not name
3 reactions and 5 genes.

reaction | equation | compartment | EC | gene rule | PMID
rxn00647_c0: L-Cysteine:2-oxoglutarate aminotransferase | 2-Oxoglutarate + L-Cysteine ⇌ L-Glutamate + Mercaptopyruvate | cytosol | 2.6.1.1 | gnl_DSMZ_unitig_0_quiver_consensus_1770582_1769404 or gnl_DSMZ_unitig_0_quiver_consensus_2192522_2191335 or gnl_DSMZ_unitig_0_quiver_consensus_2870166_2871335 or gnl_DSMZ_unitig_0_quiver_consensus_5785634_5786785 | -
rxn02230_c0: 3-mercaptopyruvate:cyanide sulfurtransferase | Mercaptopyruvate + HCN ⇌ H+ + Pyruvate + Thiocyanate | cytosol | 2.8.1.2 | gnl_DSMZ_unitig_0_quiver_consensus_6629157_6628357 | -
rxn03524_c0: Mercaptoethanol:cyanide sulfurtransferase | HCN + Thioglycol ⇌ H+ + Ethanol + Thiocyanate | cytosol | 2.8.1.2 | gnl_DSMZ_unitig_0_quiver_consensus_6629157_6628357 | -